Glyoxylate and dicarboxylate metabolism in Klebsiella pneumoniae ATCC 25955
Subsystem of AGORA2 Klebsiella pneumoniae ATCC 25955, a genome-scale metabolic model of Klebsiella pneumoniae ATCC 25955, version 2.01. It holds 19 reactions and 48 genes.
Reactions are grouped by the subsystem they have in other AGORA2 strains.

1. 2-Hydroxy-3-oxoadipate glyoxylate-lyase (carboxylating)
   2-Hydroxy-3-oxoadipate + CO2 <=> 2-Oxoglutarate + glyoxylate + H+  (cytoplasm)
   Genes: K685_RS0115620

2. Glyoxylate Oxidase
   glyoxylate + H2O + NAD+ => 2 H+ + NADH + oxalate(2-)  (cytoplasm)
   Genes: WP_032429462.1 or K685_RS0110895 or WP_004152003.1 or K685_RS0121980 or WP_004174747.1 or WP_038806994.1 or WP_032430353.1 or K685_RS0117580 or WP_032428631.1 or WP_032429526.1 or WP_002901243.1

3. Glyoxylate synthase, reversible, EC 2.3.3.9
   CoA + H+ + L-malate <=> Acetyl-CoA + glyoxylate + H2O  (cytoplasm)
   Genes: K685_RS0110360

4. Glycolate dehydrogenase (NAD), EC 1.1.1.26
   glyoxylate + H+ + NADH => glycolate + NAD+  (cytoplasm)
   Genes: unknown gene and WP_004179454.1

5. Glycolate Dehydrogenase (NADP), EC 1.1.1.79
   glyoxylate + H+ + NADPH => glycolate + NADP+  (cytoplasm)
   Genes: unknown gene and WP_004179454.1

6. N,N-Dimethylformamide amidohydrolase
   DMF|N,N-Dimethylmethanamide|N,N-Dimethylformamide + H2O <=> Dimethylamine + Formate  (cytoplasm)
   Genes: K685_RS0117765 or K685_RS0113355

7. Formate Dehydrogenase, EC 1.2.1.2
   Formate + NAD+ => CO2 + NADH  (cytoplasm)
   Genes: K685_RS0126040 or K685_RS0126025 or K685_RS0126030 or K685_RS0126035 or K685_RS0126245 or K685_RS0111225 or K685_RS0111220 or K685_RS0111235 or K685_RS0111230 or K685_RS0111215

8. formamidase, EC 3.5.1.49
   Formamide + H2O => Formate + Ammonium  (cytoplasm)

9. Glycolaldehyde Dehydrogenase, EC 1.2.1.21
   glycolaldehyde + H2O + NAD+ => glycolate + 2 H+ + NADH  (cytoplasm)
   Genes: K685_RS0120365

10. Glycoaldehyde:CO2 ligase, EC 4.1.1.40
   CO2 + glycolaldehyde => H+ + 3-hydroxypyruvate  (cytoplasm)
   Genes: K685_RS0122900 or WP_004185540.1 or K685_RS0110170 or K685_RS0108620 or K685_RS0111010 or WP_004143067.1

11. hydroxypyruvate isomerase, EC 5.3.1.22
   3-hydroxypyruvate <=> 2-Hydroxy-3-oxopropanoate  (cytoplasm)
   Genes: K685_RS0109840

12. tartronate semialdehyde reductase irreversible
   2-Hydroxy-3-oxopropanoate + H+ + NADH => D-glycerate + NAD+  (cytoplasm)
   Genes: K685_RS0104035 or WP_002917952.1 or WP_002917952.1 or K685_RS0104035

13. Glycerate Kinase, EC 2.7.1.165, 2.7.1.31
   ATP + D-glycerate => D-Glycerate 2-phosphate + ADP + H+  (cytoplasm)
   Genes: WP_032428303.1 or K685_RS0100870 or K685_RS0102870

14. (R,R)-tartrate carboxy-lyase (D-glycerate-forming), EC 4.1.1.73
   H+ + L-tartrate <=> CO2 + D-glycerate  (cytoplasm)
   Genes: (K685_RS0119485 or K685_RS0113095) and (K685_RS0119485 or K685_RS0113095)

15. tartronate semialdehyde reductase, NADP, EC 1.1.1.60
   2-Hydroxy-3-oxopropanoate + H+ + NADPH <=> D-glycerate + NADP+  (cytoplasm)
   Genes: K685_RS0104035 or WP_002917952.1 or WP_002917952.1 or K685_RS0104035

16. lacaldehyde reductase (S-propane-1,2-diol forming), EC 1.1.1.77
   H+ + (S)-lactaldehyde + NADH <=> (S)-propane-1,2-diol + NAD+  (cytoplasm)
   Genes: WP_032428397.1 or K685_RS0123955 or WP_002882871.1 or WP_002882871.1 or WP_032428397.1 or K685_RS0123955

17. Phosphoglycolate Phosphatase, EC 3.1.3.18
   2-phosphonatoglycolate(3-) + H2O => glycolate + phosphate  (cytoplasm)
   Genes: WP_004188345.1 or K685_RS0108345

18. tartrate dehydrogenase, EC 1.1.1.93
   NAD+ + L-tartrate <=> H+ + NADH + Oxaloglycolate  (cytoplasm)
   Genes: ((K685_RS0113095 or K685_RS0119485) and (K685_RS0119485 or K685_RS0113095)) or K685_RS0119485 or WP_032429935.1 or WP_002901724.1 or K685_RS0113095

19. meso-Tartaric acid:NAD+ oxidoreductase, EC 1.1.1.93
   NAD+ + meso-Tartrate <=> H+ + NADH + Oxaloglycolate  (cytoplasm)
   Genes: ((K685_RS0119485 or K685_RS0113095) and (K685_RS0113095 or K685_RS0119485)) or K685_RS0119485 or WP_032429935.1 or WP_002901724.1 or K685_RS0113095

Genes: K685_RS0115620, K685_RS0117765, K685_RS0113355, K685_RS0126040, K685_RS0126025, K685_RS0126030, K685_RS0126035, K685_RS0126245, K685_RS0111225, K685_RS0111220, K685_RS0111235, K685_RS0111230, K685_RS0111215, K685_RS0120365, K685_RS0122900, WP_004185540.1, K685_RS0110170, K685_RS0108620, K685_RS0111010, WP_004143067.1, WP_032429462.1, K685_RS0110895, WP_004152003.1, K685_RS0121980, WP_004174747.1, WP_038806994.1, WP_032430353.1, K685_RS0117580, WP_032428631.1, WP_032429526.1, WP_002901243.1, K685_RS0110360, WP_032428303.1, K685_RS0100870, K685_RS0102870, WP_004179454.1, K685_RS0109840, WP_032428397.1, K685_RS0123955, WP_002882871.1, WP_004188345.1, K685_RS0108345, K685_RS0119485, K685_RS0113095, WP_032429935.1, WP_002901724.1, K685_RS0104035, WP_002917952.1